AGORA2 Parabacteroides sp ASF519, a genome-scale metabolic model of Parabacteroides sp ASF519: subsystems with one or two reactions
Reactions are grouped by the subsystem they have in other AGORA2 strains.

Aminobenzoate degradation
- 4-nitrophenyl phosphate(2-) + Water => proton + hydrogenphosphate + 4-Hydroxynitrobenzene, p-Nitrophenol in the cytoplasm. 4-Nitrophenyl phosphate phosphohydrolase (EC 3.1.3.1, 3.1.3.2, 3.1.3.41), encoded by C825_RS18135 or C825_RS16305 or C825_RS24560.

Butanoate metabolism
- (R)-Acetoin + Coenzyme A + Nicotinamide adenine dinucleotide <=> Acetaldehyde + Acetyl-CoA + proton + Nicotinamide adenine dinucleotide - reduced in the cytoplasm. acetoin dehydrogenase complex (EC 2.3.1.190), encoded by C825_RS23970 and C825_RS23985 and C825_RS23960 and C825_RS23985.

Phosphonate and phosphinate metabolism
- (2-Aminoethyl)phosphonate + Pyruvate => L-alanine + Phosphonoacetaldehyde in the cytoplasm. 2 aminoethylphosphonate pyruvate transaminase (EC 2.6.1.37), encoded by C825_RS10370.

Glutathione metabolism
- L-cysteinylglycine + Water => L-cysteine + Glycine in the cytoplasm. Alanyl Aminopeptidase (Cys-Gly) (EC 3.4.11.1, 3.4.11.2, 3.4.11.23, 3.4.13.-, 3.4.13.18), encoded by C825_RS05170 or C825_RS01270 or C825_RS22420 or C825_RS07285 or C825_RS03800.
- L-cysteinylglycine + L-glutamate => Reduced glutathione + Water in the cytoplasm. Gamma-glutamyltransferase (EC 2.3.2.2), no gene assigned.

Beta-alanine metabolism
- L-aspartate + proton => beta-alanine + Carbon dioxide in the cytoplasm. Aspartate 1-Decarboxylase (EC 4.1.1.11, 4.1.1.15), encoded by C825_RS04215.

Benzoate degradation
- 2-Carboxy-2,5-dihydro-5-oxofuran-2-acetate + proton => 5-Oxo-4,5-dihydrofuran-2-acetate + Carbon dioxide in the cytoplasm. 4-carboxymuconolactone decarboxylase (EC 4.1.1.44), encoded by C825_RS25405.

Nucleotide sugar metabolism
- dTTP + D-Glucose 1-phosphate + proton => dTDP-glucose(2-) + Diphosphate in the cytoplasm. Glucose-1-Phosphate Thymidylyltransferase (EC 2.7.7.24), encoded by C825_RS21700.
- dTDP-glucose(2-) => dTDP-4-dehydro-6-deoxy-alpha-D-glucose(2-) + Water in the cytoplasm. DTDPglucose 4, 6-Dehydratase (EC 4.2.1.46), encoded by C825_RS26300.

Heparan sulfate degradation
- Water + Lactulose => D-Fructose + D-Galactose in the cytoplasm. B-galactosidase (Lactulose), encoded by 1235803.3.2942_12.peg or 1235803.3.3725_12.peg or 1235803.3.5241_12.peg or 1235803.3.5255_12.peg or 1235803.3.5266_12.peg or 1235803.3.586_12.peg.

tRNA Charging
- ATP + L-glutamate + tRNA (Glu) => AMP + L-Glutamyl-tRNA(Glu) + Diphosphate in the cytoplasm. Glutamyl-tRNA synthetase (EC 6.1.1.17), encoded by C825_RS04730.

Tetrahydrobiopterin metabolism
- GTP + Water => 7,8-dihydroneopterin 3-triphosphate(4-) + Formate + proton in the cytoplasm. GTP Cyclohydrolase I (EC 3.5.4.16), encoded by C825_RS26100 or C825_RS11645.

Miscellaneous
- Carbon dioxide + Water <=> proton + Bicarbonate in the cytoplasm. Carboxylic Acid Dissociation (EC 4.2.1.1), encoded by C825_RS19800.

Squalene and cholesterol synthesis
- Isopentenyl diphosphate <=> Dimethylallyl diphosphate in the cytoplasm. Isopentenyl-Diphosphate D-Isomerase (EC 5.3.3.2), encoded by C825_RS19155 or C825_RS15825.

Aminophosphonate metabolism
- Water + Phosphonoacetaldehyde => Acetaldehyde + hydrogenphosphate in the cytoplasm. phosphonoacetaldehyde hydrolase (EC 3.11.1.1), encoded by C825_RS10365.

Oxidative phosphorylation
- Water + Diphosphate => proton + 2 hydrogenphosphate in the cytoplasm. Inorganic Diphosphatase (EC 3.6.1.1), no gene assigned.
- Water + triphosphate(5-) => proton + hydrogenphosphate + Diphosphate in the cytoplasm. Inorganic Triphosphatase (EC 3.6.1.25), no gene assigned.

Heme synthesis
- 3 O2 + 2 Protoporphyrinogen IX => 6 Water + 2 Protoporphyrin in the cytoplasm. protoporphyrin hydrolase (EC 1.3.3.4), encoded by C825_RS16970.

Others
- Nicotinamide adenine dinucleotide phosphate + Protein dithiol <=> proton + Nicotinamide adenine dinucleotide phosphate - reduced + Protein disulfide in the cytoplasm. NADPH protein-disulfide oxidoreductase, encoded by C825_RS15600 or C825_RS08065.
- Water + Peptide-L-methionine + Oxidized thioredoxin <=> Peptide-L-methionine (R)-S-oxide + Reduced thioredoxin in the cytoplasm. Peptide-methionine thioredoxin-disulfide S-oxidoreductase, encoded by C825_RS22220.

Lipoate metabolism
- ATP + Lipoate <=> lipoyl-AMP(1-) + Diphosphate in the cytoplasm. RE1944 (EC 2.3.1.65), encoded by C825_RS23965.

Sulfur metabolism
- ATP + GTP + Water + sulfate => 5-adenylyl sulfate(2-) + GDP + hydrogenphosphate + Diphosphate in the cytoplasm. Sulfate adenyltransferase (EC 2.7.7.4), encoded by C825_RS22245 and C825_RS22250.
- proton + Nicotinamide adenine dinucleotide phosphate - reduced + Oxidized thioredoxin <=> Nicotinamide adenine dinucleotide phosphate + Reduced thioredoxin in the cytoplasm. Thioredoxin reductase (EC 1.8.1.9), encoded by C825_RS17100.